Organism: Bos taurus
Category: Metabolite Pathway / Metabolic
Propagated by homology from SMP0042872

## Description
A triglyceride (TG, triacylglycerol, TAG, or triacylglyceride) is an ester derived from glycerol and three fatty acids. Triglycerides are the main constituents of body fat in humans and other animals, as well as vegetable fat. They are also present in the blood to enable the bidirectional transference of adipose fat and blood glucose from the liver, and are a major component of human skin oils. (Wikipedia) De novo biosynthesis of triglycerides is also known as the phosphatidic acid pathway, and it is mainly associated with the liver and adipose tissue. All membrane-localized enzymes are coloured dark green in the image. First, dihydroxyacetone phosphate (or glycerone phosphate) from glycolysis is used by the cytosolic enzyme glycerol-3-phosphate dehydrogenase [NAD(+)] to synthesize sn-glycerol 3-phosphate. Second, the mitochondrial outer membrane enzyme glycerol-3-phosphate acyltransferase esterifies an acyl-group to the sn-1 position of sn-glycerol 3-phosphate to form 1-acyl-sn-glycerol 3-phosphate (lysophosphatidic acid or LPA). The next three steps are localized to the endoplasmic reticulum membrane. The enzyme 1-acyl-sn-glycerol-3-phosphate acyltransferase converts LPA into phosphatidic acid (1,2-diacyl-sn-glycerol 3-phosphate) by esterifying an acyl-group to the sn-2 position of the glycerol backbone. Next, magnesium-dependent phosphatidate phosphatase catalyzes the conversion of phosphatidic acid into diacylglycerol. Last, the enzyme diacylglycerol O-acyltransferase synthesizes triacylglycerol from diacylglycerol and a fatty acyl-CoA.

## Proteins
Glycerol-3-phosphate dehydrogenase [NAD(+)], cytoplasmic (GPD1, Q5EA88)

## Metabolites
Anteisoheneicosanoyl-CoA; Anteisopentadecanoyl-CoA; Coenzyme A; DG(i-24:0/a-15:0/0:0); Dihydroxyacetone phosphate; Glycerol 3-phosphate; Hydrogen Ion; Isotetracosanoyl-CoA; LysoPA(i-24:0/0:0); NAD; NADH; PA(i-24:0/a-15:0); Phosphate; TG(i-24:0/a-15:0/a-21:0); Water

## Reactions among these elements
1. Dihydroxyacetone phosphate + NADH => Glycerol 3-phosphate + NAD; catalysed by Glycerol-3-phosphate dehydrogenase [NAD(+)], cytoplasmic (GPD1)
2. Isotetracosanoyl-CoA + Glycerol 3-phosphate => Coenzyme A + LysoPA(i-24:0/0:0); catalysed by Glycerol-3-phosphate acyltransferase (GNPAT)
3. LysoPA(i-24:0/0:0) + Anteisopentadecanoyl-CoA => Coenzyme A + PA(i-24:0/a-15:0); catalysed by 1-Acyl-sn-glycerol-3-phosphate acyltransferase (AGPAT1)
4. PA(i-24:0/a-15:0) + Water => DG(i-24:0/a-15:0/0:0) + Phosphate; catalysed by Phosphatidate phosphatase
5. DG(i-24:0/a-15:0/0:0) + Anteisoheneicosanoyl-CoA => TG(i-24:0/a-15:0/a-21:0) + Coenzyme A; catalysed by Diacylglycerol O-acyltransferase

## References
PMID 16305752, PMID 16276094, PMID 11860120, PMID 19393038, PMID 11827942, PMID 12077321

Pathway: De Novo Triacylglycerol Biosynthesis TG(i-24:0/a-15:0/a-21:0) (SMP0166032, PW167701)